One subsystem of Latilactobacillus_sakei_ELA214391__testmultiplegenomes_RAST_fbamodel_SEED_model (TheMEMOLab/SalmonMicrobialGenomeAtlas_SMGA), a genome-scale metabolic model of Latilactobacillus sakei: 118 reactions and 89 genes.
The model file names no subsystems; reactions are grouped by the subsystem or pathway that their identifiers have in BiGG, VMH, KEGG or MetaCyc, so a group may be only a fragment of its pathway.

reaction | equation | compartment | EC | gene rule | PMID
phosphate transporting ATPase | H2O [cytosol_0] + ATP [cytosol_0] + Phosphate [extracellular_0] → ADP [cytosol_0] + 2 Phosphate [cytosol_0] + H+ [cytosol_0] | several | 3.6.3.27, 3.A.1.7.-, 7.3.2.1 | (Latilactobacillus_sakei_ELA214391__testmultiplegenomes.RAST.CDS.1898 or Latilactobacillus_sakei_ELA214391__testmultiplegenomes.RAST.CDS.528) or Latilactobacillus_sakei_ELA214391__testmultiplegenomes.RAST.CDS.529 or (Latilactobacillus_sakei_ELA214391__testmultiplegenomes.RAST.CDS.532 or Latilactobacillus_sakei_ELA214391__testmultiplegenomes.RAST.CDS.531) or (Latilactobacillus_sakei_ELA214391__testmultiplegenomes.RAST.CDS.1068 or Latilactobacillus_sakei_ELA214391__testmultiplegenomes.RAST.CDS.1477 or Latilactobacillus_sakei_ELA214391__testmultiplegenomes.RAST.CDS.990) or Latilactobacillus_sakei_ELA214391__testmultiplegenomes.RAST.CDS.530 | -
D glucose transport via PEP Pyr PTS | D-Glucose [extracellular_0] + Phosphoenolpyruvate [cytosol_0] → Pyruvate [cytosol_0] + D-glucose-6-phosphate [cytosol_0] | several | - | Latilactobacillus_sakei_ELA214391__testmultiplegenomes.RAST.CDS.1572 or Latilactobacillus_sakei_ELA214391__testmultiplegenomes.RAST.CDS.70 or Latilactobacillus_sakei_ELA214391__testmultiplegenomes.RAST.CDS.1573 | -
salicin transport via PEP:Pyr PTS | Phosphoenolpyruvate [cytosol_0] + Salicin [extracellular_0] ⇌ Pyruvate [cytosol_0] + Salicin-6P [cytosol_0] | several | - | Latilactobacillus_sakei_ELA214391__testmultiplegenomes.RAST.CDS.1572 | -
D-glucosamine transport via PEP:Pyr PTS | Phosphoenolpyruvate [cytosol_0] + GLUM [extracellular_0] ⇌ Pyruvate [cytosol_0] + D-Glucosamine phosphate [cytosol_0] | several | - | Latilactobacillus_sakei_ELA214391__testmultiplegenomes.RAST.CDS.1572 | -
D-fructose transport via PEP:Pyr PTS | Phosphoenolpyruvate [cytosol_0] + D-Fructose [extracellular_0] ⇌ Pyruvate [cytosol_0] + D-fructose-1-phosphate [cytosol_0] | several | - | Latilactobacillus_sakei_ELA214391__testmultiplegenomes.RAST.CDS.1104 or Latilactobacillus_sakei_ELA214391__testmultiplegenomes.RAST.CDS.1572 or Latilactobacillus_sakei_ELA214391__testmultiplegenomes.RAST.CDS.1104 or Latilactobacillus_sakei_ELA214391__testmultiplegenomes.RAST.CDS.1104 | -
mannitol transport via PEP:Pyr PTS | Phosphoenolpyruvate [cytosol_0] + D-Mannitol [extracellular_0] ⇌ Pyruvate [cytosol_0] + D-mannitol-1-phosphate [cytosol_0] | several | - | Latilactobacillus_sakei_ELA214391__testmultiplegenomes.RAST.CDS.1572 | -
maltose transport via PEP:Pyr PTS | Phosphoenolpyruvate [cytosol_0] + Maltose [extracellular_0] ⇌ Pyruvate [cytosol_0] + maltose-6-phosphate [cytosol_0] | several | - | Latilactobacillus_sakei_ELA214391__testmultiplegenomes.RAST.CDS.1572 | -
sucrose transport via PEP:Pyr PTS | Phosphoenolpyruvate [cytosol_0] + Sucrose [extracellular_0] ⇌ Pyruvate [cytosol_0] + 6-Phosphosucrose [cytosol_0] | several | - | Latilactobacillus_sakei_ELA214391__testmultiplegenomes.RAST.CDS.1911 or Latilactobacillus_sakei_ELA214391__testmultiplegenomes.RAST.CDS.1911 or Latilactobacillus_sakei_ELA214391__testmultiplegenomes.RAST.CDS.1572 or Latilactobacillus_sakei_ELA214391__testmultiplegenomes.RAST.CDS.1911 | -
Galactitol transport via PEP:Pyr PTS | Phosphoenolpyruvate [cytosol_0] + Dulcose [extracellular_0] ⇌ Pyruvate [cytosol_0] + Galactitol 1-phosphate [cytosol_0] | several | - | Latilactobacillus_sakei_ELA214391__testmultiplegenomes.RAST.CDS.1572 | -
N-Acetyl-D-glucosamine transport via PEP:Pyr PTS | Phosphoenolpyruvate [cytosol_0] + N-Acetyl-D-glucosamine [extracellular_0] ⇌ Pyruvate [cytosol_0] + N-Acetyl-D-glucosamine 6-phosphate [cytosol_0] | several | - | Latilactobacillus_sakei_ELA214391__testmultiplegenomes.RAST.CDS.1252 and Latilactobacillus_sakei_ELA214391__testmultiplegenomes.RAST.CDS.1572 | -
arbutin transport via PEP:Pyr PTS | Phosphoenolpyruvate [cytosol_0] + Ursin [extracellular_0] ⇌ Pyruvate [cytosol_0] + Arbutin-6P [cytosol_0] | several | - | Latilactobacillus_sakei_ELA214391__testmultiplegenomes.RAST.CDS.1572 | -
D-sorbitol transport via PEP:Pyr PTS (periplasm) | Phosphoenolpyruvate [cytosol_0] + Sorbitol [extracellular_0] ⇌ Pyruvate [cytosol_0] + Sorbitol 6-phosphate [cytosol_0] | several | - | Latilactobacillus_sakei_ELA214391__testmultiplegenomes.RAST.CDS.1572 | -
D-mannose transport via PEP:Pyr PTS | Phosphoenolpyruvate [cytosol_0] + D-Mannose [extracellular_0] ⇌ Pyruvate [cytosol_0] + D-mannose-6-phosphate [cytosol_0] | several | - | Latilactobacillus_sakei_ELA214391__testmultiplegenomes.RAST.CDS.481 or Latilactobacillus_sakei_ELA214391__testmultiplegenomes.RAST.CDS.1572 or Latilactobacillus_sakei_ELA214391__testmultiplegenomes.RAST.CDS.479 or Latilactobacillus_sakei_ELA214391__testmultiplegenomes.RAST.CDS.479 or Latilactobacillus_sakei_ELA214391__testmultiplegenomes.RAST.CDS.480 | -
trehalose transport via PEP:Pyr PTS | Phosphoenolpyruvate [cytosol_0] + TRHL [extracellular_0] ⇌ Pyruvate [cytosol_0] + Trehalose 6-phosphate [cytosol_0] | several | - | Latilactobacillus_sakei_ELA214391__testmultiplegenomes.RAST.CDS.1254 or Latilactobacillus_sakei_ELA214391__testmultiplegenomes.RAST.CDS.1254 or Latilactobacillus_sakei_ELA214391__testmultiplegenomes.RAST.CDS.1254 or Latilactobacillus_sakei_ELA214391__testmultiplegenomes.RAST.CDS.1572 | -
cellobiose transport via PEP:Pyr PTS | Phosphoenolpyruvate [cytosol_0] + CELB [extracellular_0] ⇌ Pyruvate [cytosol_0] + cellobiose 6-phoshate [cytosol_0] | several | - | Latilactobacillus_sakei_ELA214391__testmultiplegenomes.RAST.CDS.381 or (Latilactobacillus_sakei_ELA214391__testmultiplegenomes.RAST.CDS.1806 or Latilactobacillus_sakei_ELA214391__testmultiplegenomes.RAST.CDS.1567) or Latilactobacillus_sakei_ELA214391__testmultiplegenomes.RAST.CDS.1645 | -
O2 transport via diffusion | O2 [extracellular_0] → O2 [cytosol_0] | several | - | unknown gene | -
CO2 transporter via diffusion | CO2 [extracellular_0] ⇌ CO2 [cytosol_0] | several | - | unknown gene | -
Methane Transport | Methane [extracellular_0] ⇌ Methane [cytosol_0] | several | - | unknown gene | -
Proton sodium antiport | 2 H+ [cytosol_0] + Na+ [extracellular_0] ⇌ 2 H+ [extracellular_0] + Na+ [cytosol_0] | several | - | (Latilactobacillus_sakei_ELA214391__testmultiplegenomes.RAST.CDS.1447 or Latilactobacillus_sakei_ELA214391__testmultiplegenomes.RAST.CDS.150 or Latilactobacillus_sakei_ELA214391__testmultiplegenomes.RAST.CDS.269 or Latilactobacillus_sakei_ELA214391__testmultiplegenomes.RAST.CDS.230) or (Latilactobacillus_sakei_ELA214391__testmultiplegenomes.RAST.CDS.269 or Latilactobacillus_sakei_ELA214391__testmultiplegenomes.RAST.CDS.230 or Latilactobacillus_sakei_ELA214391__testmultiplegenomes.RAST.CDS.1447 or Latilactobacillus_sakei_ELA214391__testmultiplegenomes.RAST.CDS.150) or Latilactobacillus_sakei_ELA214391__testmultiplegenomes.RAST.CDS.1466 or Latilactobacillus_sakei_ELA214391__testmultiplegenomes.RAST.CDS.1819 or Latilactobacillus_sakei_ELA214391__testmultiplegenomes.RAST.CDS.686 or Latilactobacillus_sakei_ELA214391__testmultiplegenomes.RAST.CDS.685 or Latilactobacillus_sakei_ELA214391__testmultiplegenomes.RAST.CDS.687 or Latilactobacillus_sakei_ELA214391__testmultiplegenomes.RAST.CDS.1594 | -
hydrogen transport via diffusion (extracellular to periplasm) | H2 [cytosol_0] ⇌ H2 [extracellular_0] | several | - | unknown gene | -
H2Ot5 | H2O [extracellular_0] ⇌ H2O [cytosol_0] | several | - | Latilactobacillus_sakei_ELA214391__testmultiplegenomes.RAST.CDS.1963 | -
acetate reversible transport via proton symport | H+ [cytosol_0] + Acetate [cytosol_0] → Acetate [extracellular_0] + H+ [extracellular_0] | several | 2.A.1.13.- | unknown gene | -
L-methionine R-oxide transport via ABC system | H2O [cytosol_0] + ATP [cytosol_0] + L-methionine R-oxide [extracellular_0] → ADP [cytosol_0] + Phosphate [cytosol_0] + H+ [cytosol_0] + L-methionine R-oxide [cytosol_0] | several | - | Latilactobacillus_sakei_ELA214391__testmultiplegenomes.RAST.CDS.1169 and Latilactobacillus_sakei_ELA214391__testmultiplegenomes.RAST.CDS.1170 | -
Lead (Pb+2) ABC transporter | H2O [cytosol_0] + ATP [cytosol_0] + Pb [cytosol_0] → ADP [cytosol_0] + Phosphate [cytosol_0] + H+ [cytosol_0] + Pb [extracellular_0] | several | - | Latilactobacillus_sakei_ELA214391__testmultiplegenomes.RAST.CDS.455 or Latilactobacillus_sakei_ELA214391__testmultiplegenomes.RAST.CDS.1536 or Latilactobacillus_sakei_ELA214391__testmultiplegenomes.RAST.CDS.1905 or Latilactobacillus_sakei_ELA214391__testmultiplegenomes.RAST.CDS.1570 or Latilactobacillus_sakei_ELA214391__testmultiplegenomes.RAST.CDS.1538 or Latilactobacillus_sakei_ELA214391__testmultiplegenomes.RAST.CDS.1028 | -
Cadmium translocating P type ATPase | H2O [cytosol_0] + ATP [cytosol_0] + Cd2+ [cytosol_0] → ADP [cytosol_0] + Phosphate [cytosol_0] + H+ [cytosol_0] + Cd2+ [extracellular_0] | several | 3.6.3.3, 3.6.3.46, 3.A.3.-.- | Latilactobacillus_sakei_ELA214391__testmultiplegenomes.RAST.CDS.455 or Latilactobacillus_sakei_ELA214391__testmultiplegenomes.RAST.CDS.1536 or Latilactobacillus_sakei_ELA214391__testmultiplegenomes.RAST.CDS.1570 or Latilactobacillus_sakei_ELA214391__testmultiplegenomes.RAST.CDS.1905 or Latilactobacillus_sakei_ELA214391__testmultiplegenomes.RAST.CDS.1028 or Latilactobacillus_sakei_ELA214391__testmultiplegenomes.RAST.CDS.1538 | -
Cob(1)alamin transport via ABC system (periplasm) | H2O [cytosol_0] + ATP [cytosol_0] + Cbl [extracellular_0] → ADP [cytosol_0] + Phosphate [cytosol_0] + H+ [cytosol_0] + Cbl [cytosol_0] | several | 3.6.3.33 | Latilactobacillus_sakei_ELA214391__testmultiplegenomes.RAST.CDS.435 | -
L-arabinose transport via proton symport | H+ [extracellular_0] + L-Arabinose [extracellular_0] ⇌ H+ [cytosol_0] + L-Arabinose [cytosol_0] | several | - | Latilactobacillus_sakei_ELA214391__testmultiplegenomes.RAST.CDS.1978 | -
D gluconate transport via proton symport reversible | H+ [extracellular_0] + GLCN [extracellular_0] ⇌ H+ [cytosol_0] + GLCN [cytosol_0] | several | - | Latilactobacillus_sakei_ELA214391__testmultiplegenomes.RAST.CDS.332 | -
arginine/ornithine antiporter (periplasm) | L-Arginine [extracellular_0] + Ornithine [cytosol_0] ⇌ L-Arginine [cytosol_0] + Ornithine [extracellular_0] | several | - | Latilactobacillus_sakei_ELA214391__testmultiplegenomes.RAST.CDS.1740 or Latilactobacillus_sakei_ELA214391__testmultiplegenomes.RAST.CDS.406 or Latilactobacillus_sakei_ELA214391__testmultiplegenomes.RAST.CDS.111 or Latilactobacillus_sakei_ELA214391__testmultiplegenomes.RAST.CDS.404 or Latilactobacillus_sakei_ELA214391__testmultiplegenomes.RAST.CDS.1106 | -
ARGt2 | H+ [extracellular_0] + L-Arginine [extracellular_0] ⇌ L-Arginine [cytosol_0] + H+ [cytosol_0] | several | - | unknown gene | -
potassium irreversible transport via proton symporter | H+ [extracellular_0] + K+ [extracellular_0] ⇌ H+ [cytosol_0] + K+ [cytosol_0] | several | 2.A.37.-.- | Latilactobacillus_sakei_ELA214391__testmultiplegenomes.RAST.CDS.1222 | -
nonpolar amino acid transporting ATPase | H2O [cytosol_0] + ATP [cytosol_0] + L-Methionine [extracellular_0] → ADP [cytosol_0] + Phosphate [cytosol_0] + L-Methionine [cytosol_0] + H+ [cytosol_0] | several | 3.6.3.22 | (Latilactobacillus_sakei_ELA214391__testmultiplegenomes.RAST.CDS.1170 and Latilactobacillus_sakei_ELA214391__testmultiplegenomes.RAST.CDS.1169) or Latilactobacillus_sakei_ELA214391__testmultiplegenomes.RAST.CDS.1171 | -
L-methionine reversible transport via proton symport | L-Methionine [extracellular_0] + H+ [extracellular_0] ⇌ L-Methionine [cytosol_0] + H+ [cytosol_0] | several | - | unknown gene | -
Transport of citrate extracellular | H+ [extracellular_0] + Citrate [extracellular_0] ⇌ H+ [cytosol_0] + Citrate [cytosol_0] | several | 2.A.1.6.- | Latilactobacillus_sakei_ELA214391__testmultiplegenomes.RAST.CDS.1283 | -
Choline ABC transport | H2O [cytosol_0] + ATP [cytosol_0] + Choline sulfate [extracellular_0] → ADP [cytosol_0] + Phosphate [cytosol_0] + H+ [cytosol_0] + Choline sulfate [cytosol_0] | several | - | Latilactobacillus_sakei_ELA214391__testmultiplegenomes.RAST.CDS.684 | -
zinc transport via ABC system | H2O [cytosol_0] + ATP [cytosol_0] + Zn2+ [extracellular_0] → ADP [cytosol_0] + Phosphate [cytosol_0] + Zn2+ [cytosol_0] + H+ [cytosol_0] | several | 3.A.1.15.-, 7.2.2.s | Latilactobacillus_sakei_ELA214391__testmultiplegenomes.RAST.CDS.314 or Latilactobacillus_sakei_ELA214391__testmultiplegenomes.RAST.CDS.316 or Latilactobacillus_sakei_ELA214391__testmultiplegenomes.RAST.CDS.315 | -
choline transport via ABC system | H2O [cytosol_0] + ATP [cytosol_0] + Choline [extracellular_0] → ADP [cytosol_0] + Phosphate [cytosol_0] + H+ [cytosol_0] + Choline [cytosol_0] | several | - | Latilactobacillus_sakei_ELA214391__testmultiplegenomes.RAST.CDS.686 or Latilactobacillus_sakei_ELA214391__testmultiplegenomes.RAST.CDS.684 or Latilactobacillus_sakei_ELA214391__testmultiplegenomes.RAST.CDS.685 or Latilactobacillus_sakei_ELA214391__testmultiplegenomes.RAST.CDS.687 | -
choline transport via proton symport (periplasm) | H+ [extracellular_0] + Choline [extracellular_0] ⇌ H+ [cytosol_0] + Choline [cytosol_0] | several | - | Latilactobacillus_sakei_ELA214391__testmultiplegenomes.RAST.CDS.297 | -
L-carnitine outward transport (H+ antiport) | H+ [extracellular_0] + Carnitine [extracellular_0] ⇌ H+ [cytosol_0] + Carnitine [cytosol_0] | several | - | Latilactobacillus_sakei_ELA214391__testmultiplegenomes.RAST.CDS.297 | -
D-xylose transport in via proton symport | H+ [extracellular_0] + Xylose [extracellular_0] ⇌ H+ [cytosol_0] + Xylose [cytosol_0] | several | - | Latilactobacillus_sakei_ELA214391__testmultiplegenomes.RAST.CDS.1978 | -
D methionine transport via ABC system | H2O [cytosol_0] + ATP [cytosol_0] + D-Methionine [extracellular_0] → ADP [cytosol_0] + Phosphate [cytosol_0] + H+ [cytosol_0] + D-Methionine [cytosol_0] | several | 7.4.2.j | Latilactobacillus_sakei_ELA214391__testmultiplegenomes.RAST.CDS.1170 and Latilactobacillus_sakei_ELA214391__testmultiplegenomes.RAST.CDS.1169 | -
Aspartate-H+ symport | L-Aspartate [extracellular_0] + H+ [extracellular_0] ⇌ L-Aspartate [cytosol_0] + H+ [cytosol_0] | several | - | Latilactobacillus_sakei_ELA214391__testmultiplegenomes.RAST.CDS.478 | -
Butyro-betaine ABC transport | H2O [cytosol_0] + ATP [cytosol_0] + Butyro-betaine [extracellular_0] → ADP [cytosol_0] + Phosphate [cytosol_0] + H+ [cytosol_0] + Butyro-betaine [cytosol_0] | several | - | (Latilactobacillus_sakei_ELA214391__testmultiplegenomes.RAST.CDS.1810 or Latilactobacillus_sakei_ELA214391__testmultiplegenomes.RAST.CDS.1985) and (Latilactobacillus_sakei_ELA214391__testmultiplegenomes.RAST.CDS.1985 or Latilactobacillus_sakei_ELA214391__testmultiplegenomes.RAST.CDS.1811) and (Latilactobacillus_sakei_ELA214391__testmultiplegenomes.RAST.CDS.1812 or Latilactobacillus_sakei_ELA214391__testmultiplegenomes.RAST.CDS.1986) | -
Gly-Cys ABC transporters | H2O [cytosol_0] + ATP [cytosol_0] + Gly-Cys [extracellular_0] → ADP [cytosol_0] + Phosphate [cytosol_0] + H+ [cytosol_0] + Gly-Cys [cytosol_0] | several | 3.A.1.5.- | Latilactobacillus_sakei_ELA214391__testmultiplegenomes.RAST.CDS.772 or Latilactobacillus_sakei_ELA214391__testmultiplegenomes.RAST.CDS.773 | -
putrescine transport via ABC system | H2O [cytosol_0] + ATP [cytosol_0] + Putrescine [extracellular_0] → ADP [cytosol_0] + Phosphate [cytosol_0] + H+ [cytosol_0] + Putrescine [cytosol_0] | several | 3.6.3.31 | Latilactobacillus_sakei_ELA214391__testmultiplegenomes.RAST.CDS.1472 or Latilactobacillus_sakei_ELA214391__testmultiplegenomes.RAST.CDS.1471 or Latilactobacillus_sakei_ELA214391__testmultiplegenomes.RAST.CDS.1474 or Latilactobacillus_sakei_ELA214391__testmultiplegenomes.RAST.CDS.1473 | -
Transport of putrescine extracellular | Putrescine [extracellular_0] + H+ [extracellular_0] ⇌ H+ [cytosol_0] + Putrescine [cytosol_0] | several | - | unknown gene | -
Xanthine ion-coupled transport | H+ [extracellular_0] + XAN [extracellular_0] ⇌ H+ [cytosol_0] + XAN [cytosol_0] | several | 2.A.40.-.- | Latilactobacillus_sakei_ELA214391__testmultiplegenomes.RAST.CDS.24 | -
allantoin transport in via proton symport | H+ [extracellular_0] + Allantoin [extracellular_0] ⇌ H+ [cytosol_0] + Allantoin [cytosol_0] | several | - | Latilactobacillus_sakei_ELA214391__testmultiplegenomes.RAST.CDS.1264 | -
riboflavin transport in via proton symport | H+ [extracellular_0] + Riboflavin [extracellular_0] ⇌ H+ [cytosol_0] + Riboflavin [cytosol_0] | several | - | Latilactobacillus_sakei_ELA214391__testmultiplegenomes.RAST.CDS.1078 | -
D-galactose transport in via proton symport | H+ [extracellular_0] + Galactose [extracellular_0] ⇌ H+ [cytosol_0] + Galactose [cytosol_0] | several | - | Latilactobacillus_sakei_ELA214391__testmultiplegenomes.RAST.CDS.1978 | -
cytosine transport in via proton symport | H+ [extracellular_0] + Cytosine [extracellular_0] ⇌ H+ [cytosol_0] + Cytosine [cytosol_0] | several | - | Latilactobacillus_sakei_ELA214391__testmultiplegenomes.RAST.CDS.1264 | -
Thiamine transporter | H+ [extracellular_0] + Thiamin [extracellular_0] ⇌ H+ [cytosol_0] + Thiamin [cytosol_0] | several | - | Latilactobacillus_sakei_ELA214391__testmultiplegenomes.RAST.CDS.1264 | -
Glycine betaine transport via ABC system | H2O [cytosol_0] + ATP [cytosol_0] + BET [extracellular_0] → ADP [cytosol_0] + Phosphate [cytosol_0] + H+ [cytosol_0] + BET [cytosol_0] | several | 3.A.1.12.- | (Latilactobacillus_sakei_ELA214391__testmultiplegenomes.RAST.CDS.1986 or Latilactobacillus_sakei_ELA214391__testmultiplegenomes.RAST.CDS.1812) or ((Latilactobacillus_sakei_ELA214391__testmultiplegenomes.RAST.CDS.1810 or Latilactobacillus_sakei_ELA214391__testmultiplegenomes.RAST.CDS.1985) and (Latilactobacillus_sakei_ELA214391__testmultiplegenomes.RAST.CDS.1811 or Latilactobacillus_sakei_ELA214391__testmultiplegenomes.RAST.CDS.1985) and (Latilactobacillus_sakei_ELA214391__testmultiplegenomes.RAST.CDS.1986 or Latilactobacillus_sakei_ELA214391__testmultiplegenomes.RAST.CDS.1812)) | -
Glycine betaine transport via proton symport reversible | H+ [extracellular_0] + BET [extracellular_0] ⇌ H+ [cytosol_0] + BET [cytosol_0] | several | 2.A.1.6.- | Latilactobacillus_sakei_ELA214391__testmultiplegenomes.RAST.CDS.297 | -
ATP phosphohydrolase ferric ion transporting | H2O [cytosol_0] + ATP [cytosol_0] + fe3 [extracellular_0] → ADP [cytosol_0] + Phosphate [cytosol_0] + H+ [cytosol_0] + fe3 [cytosol_0] | several | 3.6.3.30, 7.2.2.e | unknown gene | -
manganese transport in via proton symport | Mn2+ [extracellular_0] + H+ [extracellular_0] → Mn2+ [cytosol_0] + H+ [cytosol_0] | several | 2.A.55.-.- | Latilactobacillus_sakei_ELA214391__testmultiplegenomes.RAST.CDS.1815 or Latilactobacillus_sakei_ELA214391__testmultiplegenomes.RAST.CDS.282 | -
cobalt (Co+2) transport via diffusion (extracellular to periplasm) | Co2+ [cytosol_0] ⇌ Co2+ [extracellular_0] | several | - | Latilactobacillus_sakei_ELA214391__testmultiplegenomes.RAST.CDS.47 or Latilactobacillus_sakei_ELA214391__testmultiplegenomes.RAST.CDS.504 | -
arsenobetaine transport in via ABC system | H2O [cytosol_0] + ATP [cytosol_0] + ARSENOBETAINE [extracellular_0] → ADP [cytosol_0] + Phosphate [cytosol_0] + H+ [cytosol_0] + ARSENOBETAINE [cytosol_0] | several | - | (Latilactobacillus_sakei_ELA214391__testmultiplegenomes.RAST.CDS.1810 or Latilactobacillus_sakei_ELA214391__testmultiplegenomes.RAST.CDS.1985) and (Latilactobacillus_sakei_ELA214391__testmultiplegenomes.RAST.CDS.1985 or Latilactobacillus_sakei_ELA214391__testmultiplegenomes.RAST.CDS.1811) and (Latilactobacillus_sakei_ELA214391__testmultiplegenomes.RAST.CDS.1986 or Latilactobacillus_sakei_ELA214391__testmultiplegenomes.RAST.CDS.1812) | -
L-methionine S-oxide transport via ABC system | H2O [cytosol_0] + ATP [cytosol_0] + L-Methionine S-oxide [extracellular_0] → ADP [cytosol_0] + Phosphate [cytosol_0] + H+ [cytosol_0] + L-Methionine S-oxide [cytosol_0] | several | - | Latilactobacillus_sakei_ELA214391__testmultiplegenomes.RAST.CDS.1169 and Latilactobacillus_sakei_ELA214391__testmultiplegenomes.RAST.CDS.1170 | -
Mercury (Hg+2) ABC transporter (periplasm) | H2O [cytosol_0] + ATP [cytosol_0] + Hg2+ [cytosol_0] → ADP [cytosol_0] + Phosphate [cytosol_0] + H+ [cytosol_0] + Hg2+ [extracellular_0] | several | - | Latilactobacillus_sakei_ELA214391__testmultiplegenomes.RAST.CDS.1536 or Latilactobacillus_sakei_ELA214391__testmultiplegenomes.RAST.CDS.455 or Latilactobacillus_sakei_ELA214391__testmultiplegenomes.RAST.CDS.1538 or Latilactobacillus_sakei_ELA214391__testmultiplegenomes.RAST.CDS.1028 or Latilactobacillus_sakei_ELA214391__testmultiplegenomes.RAST.CDS.1570 or Latilactobacillus_sakei_ELA214391__testmultiplegenomes.RAST.CDS.1905 | -
monosaccharide transporting ATPase | H2O [cytosol_0] + ATP [cytosol_0] + D-Ribose [extracellular_0] → ADP [cytosol_0] + Phosphate [cytosol_0] + H+ [cytosol_0] + D-Ribose [cytosol_0] | several | 3.6.3.17 | Latilactobacillus_sakei_ELA214391__testmultiplegenomes.RAST.CDS.209 or Latilactobacillus_sakei_ELA214391__testmultiplegenomes.RAST.CDS.210 | -
Hypoxanthine ion-coupled transport | H+ [extracellular_0] + HYXN [extracellular_0] ⇌ H+ [cytosol_0] + HYXN [cytosol_0] | several | - | Latilactobacillus_sakei_ELA214391__testmultiplegenomes.RAST.CDS.866 | -
Crotono-betaine ABC transport | H2O [cytosol_0] + ATP [cytosol_0] + crotonobetaine [extracellular_0] → ADP [cytosol_0] + Phosphate [cytosol_0] + H+ [cytosol_0] + crotonobetaine [cytosol_0] | several | - | (Latilactobacillus_sakei_ELA214391__testmultiplegenomes.RAST.CDS.1811 or Latilactobacillus_sakei_ELA214391__testmultiplegenomes.RAST.CDS.1985) and (Latilactobacillus_sakei_ELA214391__testmultiplegenomes.RAST.CDS.1810 or Latilactobacillus_sakei_ELA214391__testmultiplegenomes.RAST.CDS.1985) and (Latilactobacillus_sakei_ELA214391__testmultiplegenomes.RAST.CDS.1986 or Latilactobacillus_sakei_ELA214391__testmultiplegenomes.RAST.CDS.1812) | -
Biotin ABC transporter | H2O [cytosol_0] + ATP [cytosol_0] + BIOT [extracellular_0] → ADP [cytosol_0] + Phosphate [cytosol_0] + H+ [cytosol_0] + BIOT [cytosol_0] | several | - | Latilactobacillus_sakei_ELA214391__testmultiplegenomes.RAST.CDS.892 | -
Biotin uptake | BIOT [extracellular_0] + H+ [extracellular_0] ⇌ H+ [cytosol_0] + BIOT [cytosol_0] | several | - | unknown gene | -
ABC type manganese permease complex | H2O [cytosol_0] + ATP [cytosol_0] + Mn2+ [extracellular_0] → ADP [cytosol_0] + Phosphate [cytosol_0] + Mn2+ [cytosol_0] + H+ [cytosol_0] | several | 3.6.3.35, 3.A.1.15.-, 7.2.2.c | Latilactobacillus_sakei_ELA214391__testmultiplegenomes.RAST.CDS.191 and Latilactobacillus_sakei_ELA214391__testmultiplegenomes.RAST.CDS.189 and Latilactobacillus_sakei_ELA214391__testmultiplegenomes.RAST.CDS.190 | -
Vitamin ABC transport | H2O [cytosol_0] + ATP [cytosol_0] + Vitamin B12 [extracellular_0] → ADP [cytosol_0] + Phosphate [cytosol_0] + H+ [cytosol_0] + Vitamin B12 [cytosol_0] | several | - | Latilactobacillus_sakei_ELA214391__testmultiplegenomes.RAST.CDS.435 | -
Uracil permease | H+ [extracellular_0] + Uracil [extracellular_0] ⇌ H+ [cytosol_0] + Uracil [cytosol_0] | several | 2.A.40.-.- | Latilactobacillus_sakei_ELA214391__testmultiplegenomes.RAST.CDS.1264 or Latilactobacillus_sakei_ELA214391__testmultiplegenomes.RAST.CDS.1010 or Latilactobacillus_sakei_ELA214391__testmultiplegenomes.RAST.CDS.1010 | -
ATP phosphohydrolase polar amino acid importing | H2O [cytosol_0] + ATP [cytosol_0] + L-Glutamine [extracellular_0] → ADP [cytosol_0] + Phosphate [cytosol_0] + L-Glutamine [cytosol_0] + H+ [cytosol_0] | several | 3.6.3.21, 7.4.2.1 | Latilactobacillus_sakei_ELA214391__testmultiplegenomes.RAST.CDS.1605 or Latilactobacillus_sakei_ELA214391__testmultiplegenomes.RAST.CDS.1605 | -
L-glutamine reversible transport via proton symport | H+ [extracellular_0] + L-Glutamine [extracellular_0] ⇌ H+ [cytosol_0] + L-Glutamine [cytosol_0] | several | - | unknown gene | -
Methanol diffusion | Methanol [extracellular_0] ⇌ Methanol [cytosol_0] | several | - | unknown gene | -
Potassium uptake | K+ [cytosol_0] → K+ [extracellular_0] | several | 1.A.1.-.- | Latilactobacillus_sakei_ELA214391__testmultiplegenomes.RAST.CDS.443 | -
Adenosylcobalamin transport via ABC system (periplasm) | H2O [cytosol_0] + ATP [cytosol_0] + Calomide [extracellular_0] → ADP [cytosol_0] + Phosphate [cytosol_0] + H+ [cytosol_0] + Calomide [cytosol_0] | several | 3.6.3.33 | Latilactobacillus_sakei_ELA214391__testmultiplegenomes.RAST.CDS.435 | -
Chlorideproton antiport | H+ [cytosol_0] + 2 Cl- [extracellular_0] ⇌ H+ [extracellular_0] + 2 Cl- [cytosol_0] | several | - | Latilactobacillus_sakei_ELA214391__testmultiplegenomes.RAST.CDS.1524 | -
PHEt6 | L-Phenylalanine [extracellular_0] + H+ [extracellular_0] ⇌ H+ [cytosol_0] + L-Phenylalanine [cytosol_0] | several | 2.A.3.1.- | unknown gene | -
Branched chain amino acid:H+ symporter (Leucine) | L-Leucine [extracellular_0] + H+ [extracellular_0] ⇌ H+ [cytosol_0] + L-Leucine [cytosol_0] | several | - | unknown gene | -
L-asparagine transport in via proton symport | L-Asparagine [extracellular_0] + H+ [extracellular_0] ⇌ H+ [cytosol_0] + L-Asparagine [cytosol_0] | several | - | unknown gene | -
folate transport via proton simport | Folate [extracellular_0] + H+ [extracellular_0] ⇌ Folate [cytosol_0] + H+ [cytosol_0] | several | - | unknown gene | -
Pyridoxal transport | Pyridoxal [extracellular_0] ⇌ Pyridoxal [cytosol_0] | several | - | unknown gene | -
L-proline transport in via proton symport | L-Proline [extracellular_0] + H+ [extracellular_0] ⇌ L-Proline [cytosol_0] + H+ [cytosol_0] | several | - | unknown gene | -
L-cysteine reversible transport via proton symport | H+ [extracellular_0] + L-Cysteine [extracellular_0] ⇌ L-Cysteine [cytosol_0] + H+ [cytosol_0] | several | - | unknown gene | -
S adenosylmethionine permease SAM3 | S-Adenosyl-L-methionine [extracellular_0] + H+ [extracellular_0] ⇌ H+ [cytosol_0] + S-Adenosyl-L-methionine [cytosol_0] | several | - | unknown gene | -
L-valine transport in via proton symport | L-Valine [extracellular_0] + H+ [extracellular_0] ⇌ L-Valine [cytosol_0] + H+ [cytosol_0] | several | - | unknown gene | -
Nicotinate transport Plasma membrane | Niacin [extracellular_0] ⇌ Niacin [cytosol_0] | several | - | unknown gene | -
HISt2 | L-Histidine [extracellular_0] + H+ [extracellular_0] ⇌ L-Histidine [cytosol_0] + H+ [cytosol_0] | several | - | unknown gene | -
Branched chain amino acid:H+ symporter (Isoleucine) | H+ [extracellular_0] + L-Isoleucine [extracellular_0] ⇌ L-Isoleucine [cytosol_0] + H+ [cytosol_0] | several | - | unknown gene | -
L-tryptophan transport in via proton symport | L-Tryptophan [extracellular_0] + H+ [extracellular_0] ⇌ H+ [cytosol_0] + L-Tryptophan [cytosol_0] | several | 2.A.3.1.- | unknown gene | -
TYRt6 | H+ [extracellular_0] + L-Tyrosine [extracellular_0] ⇌ L-Tyrosine [cytosol_0] + H+ [cytosol_0] | several | 2.A.3.1.- | unknown gene | -
glycine transport in/out via proton symport | Glycine [extracellular_0] + H+ [extracellular_0] ⇌ H+ [cytosol_0] + Glycine [cytosol_0] | several | 2.A.3.1.- | unknown gene | -
Pantothenate reversible transport via proton symport | PAN [extracellular_0] + H+ [extracellular_0] ⇌ H+ [cytosol_0] + PAN [cytosol_0] | several | - | unknown gene | -
SERt2 | H+ [extracellular_0] + L-Serine [extracellular_0] ⇌ L-Serine [cytosol_0] + H+ [cytosol_0] | several | 2.A.42.-.- | unknown gene | -
THRt2 | L-Threonine [extracellular_0] + H+ [extracellular_0] ⇌ H+ [cytosol_0] + L-Threonine [cytosol_0] | several | - | unknown gene | -
L-alanine transport in via proton symport | L-Alanine [extracellular_0] + H+ [extracellular_0] ⇌ H+ [cytosol_0] + L-Alanine [cytosol_0] | several | - | unknown gene | -
Heme transport via ABC system | Heme [extracellular_0] + H2O [cytosol_0] + ATP [cytosol_0] ⇌ H+ [cytosol_0] + ADP [cytosol_0] + Phosphate [cytosol_0] + Heme [cytosol_0] | several | - | unknown gene | -
ADNt2r | H+ [extracellular_0] + Adenosine [extracellular_0] → Adenosine [cytosol_0] + H+ [cytosol_0] | several | - | unknown gene | -
M-diaminopimelic acid ABC transport (periplasm) | ATP [cytosol_0] + meso-2,6-Diaminopimelate [extracellular_0] + H2O [cytosol_0] → H+ [cytosol_0] + ADP [cytosol_0] + Phosphate [cytosol_0] + meso-2,6-Diaminopimelate [cytosol_0] | several | 7.4.2.- | unknown gene | -
Transport of arabinose low affinity extracellular | D-Arabinose [extracellular_0] → D-Arabinose [cytosol_0] | several | - | unknown gene | -
chorismate transport in/out via proton symport | H+ [extracellular_0] + Chorismate [extracellular_0] → Chorismate [cytosol_0] + H+ [cytosol_0] | several | - | unknown gene | -
calcium transport in/out via proton antiporter | H+ [cytosol_0] + Ca2+ [extracellular_0] → Ca2+ [cytosol_0] + H+ [extracellular_0] | several | 2.A.19.-.- | unknown gene | -
NADH dehydrogenase (demethylmenaquinone-8 & 2.8 protons) | 2-Demethylmenaquinol 8 [cytosol_0] + 2.8 H+ [extracellular_0] + NAD [cytosol_0] → 3.8 H+ [cytosol_0] + 2-Demethylmenaquinone 8 [cytosol_0] + NADH [cytosol_0] | several | 1.6.5.3 | unknown gene | -
Fatty acid (dodecanoate) transport via facilitated irreversible diffusion (extracellular to periplasm) | ddca [extracellular_0] → ddca [cytosol_0] | several | - | unknown gene | -
1,2 diacylglycerol transport via flipping (periplasm to cytoplasm, n-C18:0) | 1,2-Diacyl-sn-glycerol dioctadecanoyl [extracellular_0] → 1,2-Diacyl-sn-glycerol dioctadecanoyl [cytosol_0] | several | - | unknown gene | -
S-Adenosyl-L-homocysteine transporter | S-Ribosylhomocysteine [cytosol_0] → S-Ribosylhomocysteine [extracellular_0] | several | - | unknown gene | -
GABA specific permease | H+ [extracellular_0] + 5-Aminolevulinate [extracellular_0] → H+ [cytosol_0] + 5-Aminolevulinate [cytosol_0] | several | - | unknown gene | -
4-Hydroxybenzoate transport via proton symport | H+ [extracellular_0] + 4-Hydroxybenzoate [extracellular_0] → 4-Hydroxybenzoate [cytosol_0] + H+ [cytosol_0] | several | - | unknown gene | -
Tetradecanoate transport via proton symport | Myristic acid [extracellular_0] + H+ [extracellular_0] → Myristic acid [cytosol_0] + H+ [cytosol_0] | several | - | unknown gene | -
Copper transporting ATPase | H2O [cytosol_0] + ATP [cytosol_0] + Cu2+ [cytosol_0] → ADP [cytosol_0] + Phosphate [cytosol_0] + Cu2+ [extracellular_0] + H+ [cytosol_0] | several | 3.6.3.-, 3.6.3.4, 3.A.3.-.- | Latilactobacillus_sakei_ELA214391__testmultiplegenomes.RAST.CDS.455 or Latilactobacillus_sakei_ELA214391__testmultiplegenomes.RAST.CDS.1536 or Latilactobacillus_sakei_ELA214391__testmultiplegenomes.RAST.CDS.1570 or Latilactobacillus_sakei_ELA214391__testmultiplegenomes.RAST.CDS.1905 or Latilactobacillus_sakei_ELA214391__testmultiplegenomes.RAST.CDS.1538 or Latilactobacillus_sakei_ELA214391__testmultiplegenomes.RAST.CDS.1028 | -
Copper transport via ABC system | H2O [cytosol_0] + ATP [cytosol_0] + Cu2+ [extracellular_0] → ADP [cytosol_0] + Phosphate [cytosol_0] + Cu2+ [cytosol_0] + H+ [cytosol_0] | several | - | Latilactobacillus_sakei_ELA214391__testmultiplegenomes.RAST.CDS.455 or Latilactobacillus_sakei_ELA214391__testmultiplegenomes.RAST.CDS.1536 or Latilactobacillus_sakei_ELA214391__testmultiplegenomes.RAST.CDS.1570 or Latilactobacillus_sakei_ELA214391__testmultiplegenomes.RAST.CDS.1905 or Latilactobacillus_sakei_ELA214391__testmultiplegenomes.RAST.CDS.1028 or Latilactobacillus_sakei_ELA214391__testmultiplegenomes.RAST.CDS.1538 | -
cytochrome-c reductase (menaquinol: 2 protons) | Menaquinol 8 [cytosol_0] + 2 Cytochrome-C-ox [cytosol_0] → 2 Cytochrome-C-red [cytosol_0] + 2 H+ [extracellular_0] + Menaquinone 8 [cytosol_0] | several | - | unknown gene | -
cytochrome-c oxidase (2 protons translocated) | 0.5 O2 [cytosol_0] + Cytochrome-C-red [cytosol_0] + 6 H+ [cytosol_0] → 4 H+ [extracellular_0] + H2O [cytosol_0] + Cytochrome-C-ox [cytosol_0] | several | - | unknown gene | -
Na plus glutamate symport | L-Glutamate [extracellular_0] + Na+ [extracellular_0] ⇌ L-Glutamate [cytosol_0] + Na+ [cytosol_0] | several | - | Latilactobacillus_sakei_ELA214391__testmultiplegenomes.RAST.CDS.478 | -
GLUt2 | L-Glutamate [cytosol_0] + H+ [cytosol_0] → L-Glutamate [extracellular_0] + H+ [extracellular_0] | several | - | Latilactobacillus_sakei_ELA214391__testmultiplegenomes.RAST.CDS.478 | -
spermidine transport via ABC system | H2O [cytosol_0] + ATP [cytosol_0] + Spermidine [extracellular_0] → ADP [cytosol_0] + Phosphate [cytosol_0] + H+ [cytosol_0] + Spermidine [cytosol_0] | several | 3.6.3.31 | Latilactobacillus_sakei_ELA214391__testmultiplegenomes.RAST.CDS.1472 or Latilactobacillus_sakei_ELA214391__testmultiplegenomes.RAST.CDS.1471 or Latilactobacillus_sakei_ELA214391__testmultiplegenomes.RAST.CDS.1474 or Latilactobacillus_sakei_ELA214391__testmultiplegenomes.RAST.CDS.1473 | -
spermidine transport in via proton antiport | Spermidine [cytosol_0] + H+ [extracellular_0] ⇌ Spermidine [extracellular_0] + H+ [cytosol_0] | several | - | unknown gene | -
Mg2 plus importing ATPase | H2O [cytosol_0] + ATP [cytosol_0] + Mg [extracellular_0] → ADP [cytosol_0] + Phosphate [cytosol_0] + H+ [cytosol_0] + Mg [cytosol_0] | several | 3.6.3.2, 7.2.2.m | unknown gene | -
magnesium transport in/out via permease (no H+) | Mg [cytosol_0] ⇌ Mg [extracellular_0] | several | 1.A.35.-.- | Latilactobacillus_sakei_ELA214391__testmultiplegenomes.RAST.CDS.504 or Latilactobacillus_sakei_ELA214391__testmultiplegenomes.RAST.CDS.47 | -
L-lysine transport in via proton symport (periplasm) | L-Lysine [extracellular_0] + H+ [extracellular_0] ⇌ L-Lysine [cytosol_0] + H+ [cytosol_0] | several | - | Latilactobacillus_sakei_ELA214391__testmultiplegenomes.RAST.CDS.1937 | -
L lysine transport out via proton antiport reversible | L-Lysine [cytosol_0] + H+ [extracellular_0] → H+ [cytosol_0] + L-Lysine [extracellular_0] | several | - | unknown gene | -

Genes: Latilactobacillus_sakei_ELA214391__testmultiplegenomes.RAST.CDS.1898, Latilactobacillus_sakei_ELA214391__testmultiplegenomes.RAST.CDS.528, Latilactobacillus_sakei_ELA214391__testmultiplegenomes.RAST.CDS.529, Latilactobacillus_sakei_ELA214391__testmultiplegenomes.RAST.CDS.532, Latilactobacillus_sakei_ELA214391__testmultiplegenomes.RAST.CDS.531, Latilactobacillus_sakei_ELA214391__testmultiplegenomes.RAST.CDS.1068, Latilactobacillus_sakei_ELA214391__testmultiplegenomes.RAST.CDS.1477, Latilactobacillus_sakei_ELA214391__testmultiplegenomes.RAST.CDS.990, Latilactobacillus_sakei_ELA214391__testmultiplegenomes.RAST.CDS.530, Latilactobacillus_sakei_ELA214391__testmultiplegenomes.RAST.CDS.455, Latilactobacillus_sakei_ELA214391__testmultiplegenomes.RAST.CDS.1536, Latilactobacillus_sakei_ELA214391__testmultiplegenomes.RAST.CDS.1570, Latilactobacillus_sakei_ELA214391__testmultiplegenomes.RAST.CDS.1905, Latilactobacillus_sakei_ELA214391__testmultiplegenomes.RAST.CDS.1538, Latilactobacillus_sakei_ELA214391__testmultiplegenomes.RAST.CDS.1028, Latilactobacillus_sakei_ELA214391__testmultiplegenomes.RAST.CDS.1572, Latilactobacillus_sakei_ELA214391__testmultiplegenomes.RAST.CDS.70, Latilactobacillus_sakei_ELA214391__testmultiplegenomes.RAST.CDS.1573, Latilactobacillus_sakei_ELA214391__testmultiplegenomes.RAST.CDS.1447, Latilactobacillus_sakei_ELA214391__testmultiplegenomes.RAST.CDS.150, Latilactobacillus_sakei_ELA214391__testmultiplegenomes.RAST.CDS.269, Latilactobacillus_sakei_ELA214391__testmultiplegenomes.RAST.CDS.230, Latilactobacillus_sakei_ELA214391__testmultiplegenomes.RAST.CDS.1466, Latilactobacillus_sakei_ELA214391__testmultiplegenomes.RAST.CDS.1819, Latilactobacillus_sakei_ELA214391__testmultiplegenomes.RAST.CDS.686, Latilactobacillus_sakei_ELA214391__testmultiplegenomes.RAST.CDS.685, Latilactobacillus_sakei_ELA214391__testmultiplegenomes.RAST.CDS.687, Latilactobacillus_sakei_ELA214391__testmultiplegenomes.RAST.CDS.1594, Latilactobacillus_sakei_ELA214391__testmultiplegenomes.RAST.CDS.1963, Latilactobacillus_sakei_ELA214391__testmultiplegenomes.RAST.CDS.1169, Latilactobacillus_sakei_ELA214391__testmultiplegenomes.RAST.CDS.1170, Latilactobacillus_sakei_ELA214391__testmultiplegenomes.RAST.CDS.435, Latilactobacillus_sakei_ELA214391__testmultiplegenomes.RAST.CDS.1104, Latilactobacillus_sakei_ELA214391__testmultiplegenomes.RAST.CDS.478, Latilactobacillus_sakei_ELA214391__testmultiplegenomes.RAST.CDS.1978, Latilactobacillus_sakei_ELA214391__testmultiplegenomes.RAST.CDS.332, Latilactobacillus_sakei_ELA214391__testmultiplegenomes.RAST.CDS.1740, Latilactobacillus_sakei_ELA214391__testmultiplegenomes.RAST.CDS.406, Latilactobacillus_sakei_ELA214391__testmultiplegenomes.RAST.CDS.111, Latilactobacillus_sakei_ELA214391__testmultiplegenomes.RAST.CDS.404, Latilactobacillus_sakei_ELA214391__testmultiplegenomes.RAST.CDS.1106, Latilactobacillus_sakei_ELA214391__testmultiplegenomes.RAST.CDS.1222, Latilactobacillus_sakei_ELA214391__testmultiplegenomes.RAST.CDS.1171, Latilactobacillus_sakei_ELA214391__testmultiplegenomes.RAST.CDS.1283, Latilactobacillus_sakei_ELA214391__testmultiplegenomes.RAST.CDS.684, Latilactobacillus_sakei_ELA214391__testmultiplegenomes.RAST.CDS.314, Latilactobacillus_sakei_ELA214391__testmultiplegenomes.RAST.CDS.316, Latilactobacillus_sakei_ELA214391__testmultiplegenomes.RAST.CDS.315, Latilactobacillus_sakei_ELA214391__testmultiplegenomes.RAST.CDS.1911, Latilactobacillus_sakei_ELA214391__testmultiplegenomes.RAST.CDS.1472, Latilactobacillus_sakei_ELA214391__testmultiplegenomes.RAST.CDS.1471, Latilactobacillus_sakei_ELA214391__testmultiplegenomes.RAST.CDS.1474, Latilactobacillus_sakei_ELA214391__testmultiplegenomes.RAST.CDS.1473, Latilactobacillus_sakei_ELA214391__testmultiplegenomes.RAST.CDS.297, Latilactobacillus_sakei_ELA214391__testmultiplegenomes.RAST.CDS.1252, Latilactobacillus_sakei_ELA214391__testmultiplegenomes.RAST.CDS.1810, Latilactobacillus_sakei_ELA214391__testmultiplegenomes.RAST.CDS.1985, Latilactobacillus_sakei_ELA214391__testmultiplegenomes.RAST.CDS.1811, Latilactobacillus_sakei_ELA214391__testmultiplegenomes.RAST.CDS.1812, Latilactobacillus_sakei_ELA214391__testmultiplegenomes.RAST.CDS.1986, Latilactobacillus_sakei_ELA214391__testmultiplegenomes.RAST.CDS.772, Latilactobacillus_sakei_ELA214391__testmultiplegenomes.RAST.CDS.773, Latilactobacillus_sakei_ELA214391__testmultiplegenomes.RAST.CDS.24, Latilactobacillus_sakei_ELA214391__testmultiplegenomes.RAST.CDS.1264, Latilactobacillus_sakei_ELA214391__testmultiplegenomes.RAST.CDS.1078, Latilactobacillus_sakei_ELA214391__testmultiplegenomes.RAST.CDS.481, Latilactobacillus_sakei_ELA214391__testmultiplegenomes.RAST.CDS.479, Latilactobacillus_sakei_ELA214391__testmultiplegenomes.RAST.CDS.480, Latilactobacillus_sakei_ELA214391__testmultiplegenomes.RAST.CDS.1937, Latilactobacillus_sakei_ELA214391__testmultiplegenomes.RAST.CDS.1815, Latilactobacillus_sakei_ELA214391__testmultiplegenomes.RAST.CDS.282, Latilactobacillus_sakei_ELA214391__testmultiplegenomes.RAST.CDS.47, Latilactobacillus_sakei_ELA214391__testmultiplegenomes.RAST.CDS.504, Latilactobacillus_sakei_ELA214391__testmultiplegenomes.RAST.CDS.1254, Latilactobacillus_sakei_ELA214391__testmultiplegenomes.RAST.CDS.209, Latilactobacillus_sakei_ELA214391__testmultiplegenomes.RAST.CDS.210, Latilactobacillus_sakei_ELA214391__testmultiplegenomes.RAST.CDS.866, Latilactobacillus_sakei_ELA214391__testmultiplegenomes.RAST.CDS.892, Latilactobacillus_sakei_ELA214391__testmultiplegenomes.RAST.CDS.191, Latilactobacillus_sakei_ELA214391__testmultiplegenomes.RAST.CDS.189, Latilactobacillus_sakei_ELA214391__testmultiplegenomes.RAST.CDS.190, Latilactobacillus_sakei_ELA214391__testmultiplegenomes.RAST.CDS.1010, Latilactobacillus_sakei_ELA214391__testmultiplegenomes.RAST.CDS.1605, Latilactobacillus_sakei_ELA214391__testmultiplegenomes.RAST.CDS.443, Latilactobacillus_sakei_ELA214391__testmultiplegenomes.RAST.CDS.381, Latilactobacillus_sakei_ELA214391__testmultiplegenomes.RAST.CDS.1806, Latilactobacillus_sakei_ELA214391__testmultiplegenomes.RAST.CDS.1567, Latilactobacillus_sakei_ELA214391__testmultiplegenomes.RAST.CDS.1645, Latilactobacillus_sakei_ELA214391__testmultiplegenomes.RAST.CDS.1524

Subsystem: Transport